KBase model GCF_000012485.1: Pyrimidine metabolism
Organism: Pelodictyon luteolum DSM 273
45 reactions and 24 genes.
The model file names no subsystems; reactions are grouped by the subsystem or pathway that their identifiers have in BiGG, VMH, KEGG or MetaCyc, so a group may be only a fragment of its pathway.

- ATP + CMP + H+ ⇌ ADP + CDP in the cytosol. ATP:CMP phosphotransferase (EC 2.7.4.14, 2.7.4.25), encoded by PLUT_RS08950.
- ATP + CDP ⇌ ADP + CTP in the cytosol. ATP:CDP phosphotransferase (EC 2.7.4.6), encoded by PLUT_RS01200.
- ATP + NH3 + UTP ⇌ ADP + Phosphate + CTP + 2 H+ in the cytosol. UTP:ammonia ligase(ADP-forming) (EC 6.3.4.2), encoded by PLUT_RS00500.
- CDP + trdrd → H2O + dCDP + trdox in the cytosol. 2'-Deoxycytidine diphosphate:oxidized-thioredoxin 2'-oxidoreductase (EC 1.17.4.1), no gene assigned.
- ATP + dCDP ⇌ ADP + dCTP in the cytosol. ATP:dCDP phosphotransferase (EC 2.7.4.6), encoded by PLUT_RS01200.
- dCTP + Cytidine ⇌ CMP + H+ + dCDP in the cytosol. dCTP:cytidine 5'-phosphotransferase (EC 2.7.1.48), encoded by PLUT_RS00260 and PLUT_RS01705.
- ATP + H+ + dCMP ⇌ ADP + dCDP in the cytosol. ATP:dCMP phosphotransferase (EC 2.7.4.14, 2.7.4.25), encoded by PLUT_RS08950.
- Uridine + dCTP ⇌ H+ + UMP + dCDP in the cytosol. dCTP:uridine 5'-phosphotransferase (EC 2.7.1.48), encoded by PLUT_RS00260 and PLUT_RS01705.
- dATP + Uridine ⇌ H+ + UMP + dADP in the cytosol. dATP:uridine 5'-phosphotransferase (EC 2.7.1.48), encoded by PLUT_RS00260 and PLUT_RS01705.
- Uridine + TTP ⇌ H+ + UMP + dTDP in the cytosol. dTTP:uridine 5'-phosphotransferase (EC 2.7.1.48), encoded by PLUT_RS00260 and PLUT_RS01705.
- UTP + Uridine ⇌ UDP + H+ + UMP in the cytosol. UTP:uridine 5'-phosphotransferase (EC 2.7.1.48), encoded by PLUT_RS00260 and PLUT_RS01705.
- dGTP + Uridine ⇌ H+ + UMP + dGDP in the cytosol. dGTP:uridine 5'-phosphotransferase (EC 2.7.1.48), encoded by PLUT_RS00260 and PLUT_RS01705.
- GTP + Uridine ⇌ GDP + H+ + UMP in the cytosol. GTP:uridine 5'-phosphotransferase (EC 2.7.1.48), encoded by PLUT_RS00260 and PLUT_RS01705.
- ATP + Uridine ⇌ ADP + H+ + UMP in the cytosol. ATP:uridine 5'-phosphotransferase (EC 2.7.1.48), encoded by PLUT_RS00260 and PLUT_RS01705.
- Uridine + dUTP ⇌ H+ + UMP + dUDP in the cytosol. dUTP:uridine 5'-phosphotransferase (EC 2.7.1.48), encoded by PLUT_RS00260 and PLUT_RS01705.
- ITP + Uridine ⇌ H+ + IDP + UMP in the cytosol. ITP:uridine 5'-phosphotransferase (EC 2.7.1.48), encoded by PLUT_RS00260 and PLUT_RS01705.
- ITP + Cytidine ⇌ CMP + H+ + IDP in the cytosol. ITP:cytidine 5'-phosphotransferase (EC 2.7.1.48), encoded by PLUT_RS08950.
- ATP + H+ + UMP → ADP + UDP in the cytosol. ATP:UMP phosphotransferase (EC 2.7.4.14, 2.7.4.22, 2.7.4.4), no gene assigned.
- dUTP + Cytidine ⇌ CMP + H+ + dUDP in the cytosol. dUTP:cytidine 5'-phosphotransferase (EC 2.7.1.48), encoded by PLUT_RS00260 and PLUT_RS01705.
- ATP + dUDP ⇌ ADP + dUTP in the cytosol. ATP:dUDP phosphotransferase (EC 2.7.4.6), encoded by PLUT_RS01200.
- H2O + dUTP → PPi + 2 H+ + dUMP in the cytosol. dUTP nucleotidohydrolase (EC 3.6.1.19, 3.6.1.23), encoded by PLUT_RS07350.
- H2O + dUMP → Phosphate + Deoxyuridine in the cytosol. 2'-Deoxyuridine 5'-monophosphate phosphohydrolase (EC 3.1.3.5), encoded by PLUT_RS01865.
- Phosphate + Deoxyuridine ⇌ Uracil + deoxyribose-1-phosphate in the cytosol. deoxyuridine:orthophosphate 2-deoxy-D-ribosyltransferase (EC 2.4.2.1, 2.4.2.23, 2.4.2.3), encoded by PLUT_RS02470 or PLUT_RS05955.
- Uracil + ribose-5-phosphate → H2O + Pseudouridine 5'-phosphate in the cytosol. uracil hydro-lyase (adding D-ribose 5-phosphate;pseudouridine-5'-phosphate-forming) (EC 3.2.-.-, 4.2.1.70), encoded by (PLUT_RS09180 and PLUT_RS06125) or (PLUT_RS08720 and PLUT_RS04105).
- Phosphate + Uridine ⇌ Uracil + Ribose 1-phosphate in the cytosol. Uridine:phosphate alpha-D-ribosyltransferase (EC 2.4.2.2, 2.4.2.3), encoded by PLUT_RS05955.
- Phosphate + Cytidine ⇌ Cytosine + Ribose 1-phosphate in the cytosol. Cytidine:orthophosphate alpha-D-ribosyltransferase (EC 2.4.2.2), encoded by PLUT_RS05955.
- 5-10-Methylenetetrahydrofolate + dUMP → dTMP + Dihydrofolate in the cytosol. 5,10-Methylenetetrahydrofolate:dUMP C-methyltransferase (EC 2.1.1.45), no gene assigned.
- ATP + H+ + dTMP ⇌ ADP + dTDP in the cytosol. ATP:dTMP phosphotransferase (EC 2.7.4.12, 2.7.4.13, 2.7.4.9), encoded by PLUT_RS06780.
- TTP + Cytidine ⇌ CMP + H+ + dTDP in the cytosol. dTTP:cytidine 5'-phosphotransferase (EC 2.7.1.48), encoded by PLUT_RS00260 and PLUT_RS01705.
- ATP + dTDP ⇌ ADP + TTP in the cytosol. ATP:dTDP phosphotransferase (EC 2.7.4.6), encoded by PLUT_RS01200.
- dGTP + Cytidine ⇌ CMP + H+ + dGDP in the cytosol. dGTP:cytidine 5'-phosphotransferase (EC 2.7.1.48), encoded by PLUT_RS00260 and PLUT_RS01705.
- dATP + Cytidine ⇌ CMP + H+ + dADP in the cytosol. dATP:cytidine 5'-phosphotransferase (EC 2.7.1.48), encoded by PLUT_RS00260 and PLUT_RS01705.
- NADPH + H+ + trdox ⇌ NADP + trdrd in the cytosol. NADPH:oxidized-thioredoxin oxidoreductase (EC 1.6.4.5, 1.8.1.9), encoded by PLUT_RS07850 and PLUT_RS06545.
- H2O + H+ + dCMP → NH3 + dUMP in the cytosol. dCMP aminohydrolase (EC 3.5.4.12), encoded by PLUT_RS03800.
- PRPP + Orotate → PPi + H+ + Orotidylic acid in the cytosol. Orotidine-5'-phosphate:diphosphate phospho-alpha-D-ribosyl-transferase (EC 2.4.2.10), encoded by PLUT_RS10585.
- H+ + Orotidylic acid → CO2 + UMP in the cytosol. orotidine-5'-phosphate carboxy-lyase (UMP-forming) (EC 4.1.1.23), encoded by PLUT_RS00395.
- H2O + S-Dihydroorotate ⇌ H+ + N-Carbamoyl-L-aspartate in the cytosol. (S)-Dihydroorotate amidohydrolase (EC 3.5.2.3), encoded by PLUT_RS05285.
- GTP + Cytidine ⇌ GDP + CMP + H+ in the cytosol. GTP:cytidine 5'-phosphotransferase (EC 2.7.1.-, 2.7.1.48), encoded by PLUT_RS00260 and PLUT_RS01705.
- H2O + UppppU → UTP + H+ + UMP in the cytosol. P1,P4-bis(5'-uridyl)-tetraphosphate uridylohydrolase (EC 3.6.1.17), encoded by PLUT_RS10725.
- H2O + ATP + L-Glutamine + UTP → ADP + Phosphate + L-Glutamate + CTP + 2 H+ in the cytosol. UTP:L-glutamine amido-ligase (ADP-forming) (EC 6.3.4.2), encoded by PLUT_RS00500.
- UTP + Cytidine ⇌ UDP + CMP + H+ in the cytosol. UTP:cytidine 5'-phosphotransferase (EC 2.7.1.48), encoded by PLUT_RS00260 and PLUT_RS01705.
- ATP + UDP ⇌ ADP + UTP in the cytosol. ATP:UDP phosphotransferase (EC 2.7.4.6), encoded by PLUT_RS01200.
- H2O + 2 ATP + L-Glutamine + H2CO3 → 2 ADP + Phosphate + L-Glutamate + 2 H+ + Carbamoylphosphate in the cytosol. hydrogen-carbonate:L-glutamine amido-ligase (ADP-forming, carbamate-phosphorylating) (EC 6.3.5.5), encoded by PLUT_RS00830 and PLUT_RS08535.
- L-Aspartate + Carbamoylphosphate → Phosphate + H+ + N-Carbamoyl-L-aspartate in the cytosol. Carbamoyl-phosphate:L-aspartate carbamoyltransferase (EC 2.1.3.2), encoded by PLUT_RS02545.
- ATP + Cytidine ⇌ ADP + CMP + H+ in the cytosol. ATP:cytidine 5'-phosphotransferase (EC 2.7.1.-, 2.7.1.213, 2.7.1.48), encoded by PLUT_RS00260 and PLUT_RS01705.

Genes: PLUT_RS08950, PLUT_RS01200, PLUT_RS00260, PLUT_RS01705, PLUT_RS00395, PLUT_RS03800, PLUT_RS10585, PLUT_RS05285, PLUT_RS09180, PLUT_RS06125, PLUT_RS08720, PLUT_RS04105, PLUT_RS00500, PLUT_RS02545, PLUT_RS10725, PLUT_RS00830, PLUT_RS08535, PLUT_RS05955, PLUT_RS01865, PLUT_RS02470, PLUT_RS07350, PLUT_RS06780, PLUT_RS07850, PLUT_RS06545